One subsystem of Bacteroides sp. 4_3_47FAA (cgj-tang/MAMBO_MCMC_run), a genome-scale metabolic model of Bacteroides sp.: 4 reactions and 3 genes.
The model file names no subsystems; reactions are grouped by the subsystem or pathway that their identifiers have in BiGG, VMH, KEGG or MetaCyc, so a group may be only a fragment of its pathway.

1. 3-deoxy-D-manno-octulosonic acid transferase, EC 2.4.99.13
   CMP-3-deoxy-D-manno-octulosonate + KDO-lipid IV(A) <=> CMP + H+ + KDO(2)-lipid IV(A)  (cytosol)
   Genes: 0000000.0.peg.2221

2. 3-deoxy-D-manno-octulosonic-acid 8-phosphate synthease, reversible, EC 2.5.1.55
   D-Arabinose 5-phosphate + H2O + Phosphoenolpyruvate <=> 3-Deoxy-D-manno-octulosonate 8-phosphate + phosphate  (cytosol)
   Genes: 0000000.0.peg.2758

3. sedoheptulose 7-phosphate isomerase (reversible), EC 5.3.1.-
   Sedoheptulose 7-phosphate <=> D-Glycero-D-manno-heptose 7-phosphate  (cytosol)

4. dTDP-4-dehydrorhamnose reductase, reversible, EC 1.1.1.133
   dTDP-4-dehydro-6-deoxy-L-mannose(2-) + H+ + NADPH <=> dTDP-L-rhamnose + NADP+  (cytosol)
   Genes: 0000000.0.peg.1478

Subsystem: Lipopolysaccharide biosynthesis